One subsystem of Model Exported from COBRA Toolbox (emilpaulitz/PCM), a genome-scale metabolic model of an organism or community that the file does not name: 16 reactions and 9 genes.

1. RuBisCO, EC 4.1.1.39
   O2, oxygen + Ribulose 1,5-bisphosphate + 3 rubisco carboxylation/oxygenation constraint -> 2 H+, proton + 3-Phosphoglycerate + 2-Phosphoglycolate  (chloroplast)
   Genes: ATShahdara_CG10120 and ATShahdara_1G59790

2. (S)-malate:NAD+ oxidoreductase (reversible), EC 1.1.1.37
   NADH + Oxaloacetate + H+, proton -> Malate + NAD+  (chloroplast)
   Genes: ATShahdara_3G43470

3. (S)-malate:NAD+ oxidoreductase, EC 1.1.1.37
   Malate + NAD+ -> NADH + Oxaloacetate + H+, proton  (chloroplast)
   Genes: ATShahdara_3G43470

4. dihydrolipoylprotein:NAD+ oxidoreductase (reversible), EC 1.8.1.4
   NADH + H+, proton + (R)-N6-lipoyl-L-lysyl-[protein] -> (R)-N6-dihydrolipoyl-L-lysyl-(protein) + NAD+  (chloroplast)

5. dihydrolipoylprotein:NAD+ oxidoreductase, EC 1.8.1.4
   (R)-N6-dihydrolipoyl-L-lysyl-(protein) + NAD+ -> NADH + H+, proton + (R)-N6-lipoyl-L-lysyl-[protein]  (chloroplast)

6. 2-phosphoglycolate phosphohydrolase, EC 3.1.3.18
   H2O, water + 2-Phosphoglycolate -> Orthophosphate + Glycolate  (chloroplast)
   Genes: ATShahdara_5G36600

7. glycolate transporter
   Glycolate [chloroplast] -> Glycolate [cytosol] + photorespiration exchange constraint [chloroplast]

8. glycolate transporter (reversible)
   Glycolate [cytosol] + photorespiration exchange constraint [chloroplast] -> Glycolate [chloroplast]

9. glycerate transporter (reversible)
   D-glycerate [cytosol] + photorespiration exchange constraint [chloroplast] -> Glycerate [chloroplast]

10. GCEA kinase, EC 2.7.1.31
   Adenosine 5-triphosphate + Glycerate -> Adenosine 5-diphosphate + H+, proton + 3-Phosphoglycerate  (chloroplast)
   Genes: ATShahdara_1G72360

11. glycerate transporter
   Glycerate [chloroplast] -> D-glycerate [cytosol] + photorespiration exchange constraint [chloroplast]

12. RuBisCO, EC 4.1.1.39
   O2, oxygen + Ribulose 1,5-bisphosphate + 3 rubisco carboxylation/oxygenation constraint -> 2 H+, proton + 3-Phosphoglycerate + 2-Phosphoglycolate  (chloroplast)
   Genes: ATShahdara_CG10120 and ATShahdara_5G37940

13. RuBisCO, EC 4.1.1.39
   O2, oxygen + Ribulose 1,5-bisphosphate + 3 rubisco carboxylation/oxygenation constraint -> 2 H+, proton + 3-Phosphoglycerate + 2-Phosphoglycolate  (chloroplast)
   Genes: ATShahdara_CG10120 and ATShahdara_5G37950

14. RuBisCO, EC 4.1.1.39
   O2, oxygen + Ribulose 1,5-bisphosphate + 3 rubisco carboxylation/oxygenation constraint -> 2 H+, proton + 3-Phosphoglycerate + 2-Phosphoglycolate  (chloroplast)
   Genes: ATShahdara_CG10120 and ATShahdara_5G37960

15. 5,10-Methylenetetrahydrofolate:glycine hydroxymethyltransferase, EC 2.1.2.1
   H2O, water + Glycine + 5,10-Methylenetetrahydrofolate -> 5,6,7,8-Tetrahydrofolate + Serine  (chloroplast)
   Genes: ATShahdara_4G39480

16. 5,10-Methylenetetrahydrofolate:glycine hydroxymethyltransferase (reversible), EC 2.1.2.1
   5,6,7,8-Tetrahydrofolate + Serine -> H2O, water + Glycine + 5,10-Methylenetetrahydrofolate  (chloroplast)
   Genes: ATShahdara_4G39480

Genes: ATShahdara_1G72360, ATShahdara_3G43470, ATShahdara_4G39480, ATShahdara_5G36600, ATShahdara_CG10120, ATShahdara_1G59790, ATShahdara_5G37940, ATShahdara_5G37950, ATShahdara_5G37960

Subsystem: photorespiration